One subsystem of Path2Models BMID000000142825, a genome-scale metabolic model of Candidatus Portiera aleyrodidarum TV: 17 reactions and 9 genes.
The model assigns no subsystems; reactions are grouped by the KEGG pathway of their KEGG reaction, so a group may be only a fragment of its pathway. Arrows are two-way because the pipeline did not curate directions.

reaction | equation | compartment | EC | gene rule | PMID
L-threonine ammonia-lyase (2-oxobutanoate-forming) | NH4(+) + 2-oxobutanoate <-> L-threonine zwitterion | intracellular | 4.3.1.19 | PalTV_277 | -
R03898 | H2O + citraconate(2-) <-> D-erythro-3-methylmalate(2-) | intracellular | 4.2.1.35 | PalTV_043 or PalTV_044 | -
(2R,3S)-3-methylmalate:NAD+ oxidoreductase | NADH(2-) + CO(2) + 2-oxobutanoate <-> D-erythro-3-methylmalate(2-) + NAD(+) | intracellular | 1.1.1.85, 1.1.1.n5 | PalTV_045 | -
3-Isopropylmalate:NAD+ oxidoreductase | H(+) + NADH(2-) + (2S)-2-isopropyl-3-oxosuccinate(2-) <-> NAD(+) + (2R,3S)-3-isopropylmalate(2-) | intracellular | 1.1.1.85 | PalTV_045 | -
3-Isopropylmalate hydro-lyase | (2R,3S)-3-isopropylmalate(2-) <-> 2-isopropylmaleate(2-) + H2O | intracellular | 4.2.1.33 | PalTV_043 or PalTV_044 | -
2-Isopropylmalate hydro-lyase | (2S)-2-isopropylmalate(2-) <-> 2-isopropylmaleate(2-) + H2O | intracellular | 4.2.1.33 | PalTV_043 or PalTV_044 | -
2-Acetolactate methylmutase | 3-hydroxy-3-methyl-2-oxobutanoate <-> 2-acetyllactate | intracellular | 1.1.1.86, 5.4.99.3 | PalTV_096 | -
pyruvate:pyruvate acetaldehydetransferase (decarboxylating) | H(+) + 2 pyruvate <-> CO(2) + 2-acetyllactate | intracellular | 2.2.1.6, 4.1.3.18 | PalTV_097 or PalTV_098 | -
pyruvate:2-oxobutanoate acetaldehydetransferase (decarboxylating) | H(+) + 2-oxobutanoate + pyruvate <-> (S)-2-hydroxy-2-ethyl-3-oxobutanoate + CO(2) | intracellular | 2.2.1.6, 4.1.3.18 | PalTV_097 or PalTV_098 | -
(S)-2-Aceto-2-hydroxybutanoate:NADP+ oxidoreductase (isomerizing) | (S)-2-hydroxy-2-ethyl-3-oxobutanoate <-> (R)-3-hydroxy-3-methyl-2-oxopentanoate | intracellular | 1.1.1.86, 5.4.99.3 | PalTV_096 | -
(R)-2,3-Dihydroxy-3-methylpentanoate:NADP+ oxidoreductase (isomerizing) | H(+) + (R)-3-hydroxy-3-methyl-2-oxopentanoate + NADPH <-> (2R,3R)-2,3-dihydroxy-3-methylpentanoate + NADP(+) | intracellular | 1.1.1.86 | PalTV_096 | -
(R)-2,3-Dihydroxy-3-methylpentanoate hydro-lyase | H2O + (S)-3-methyl-2-oxovalerate <-> (2R,3R)-2,3-dihydroxy-3-methylpentanoate | intracellular | 4.2.1.9 | PalTV_188 | -
(R)-2,3-Dihydroxy-3-methylbutanoate:NADP+ oxidoreductase (isomerizing) | H(+) + 3-hydroxy-3-methyl-2-oxobutanoate + NADPH <-> NADP(+) + 2,3-dihydroxy-3-methylbutanoate | intracellular | 1.1.1.86 | PalTV_096 | -
2,3-Dihydroxy-3-methylbutanoate hydro-lyase | 2,3-dihydroxy-3-methylbutanoate <-> H2O + 3-methyl-2-oxobutanoate | intracellular | 4.2.1.9 | PalTV_188 | -
acetyl-CoA:3-methyl-2-oxobutanoate C-acetyltransferase (thioester-hydrolysing, carboxymethyl-forming) | H2O + acetyl-CoA(4-) + 3-methyl-2-oxobutanoate <-> H(+) + CoA + (2S)-2-isopropylmalate(2-) | intracellular | 2.3.3.13, 4.1.3.12 | PalTV_040 | -
R01652 | H(+) + (2S)-2-isopropyl-3-oxosuccinate(2-) <-> CO(2) + 4-methyl-2-oxopentanoate | intracellular | 1.1.1.85 | PalTV_045 | -
(R)-2-Methylmalate hydro-lyase | H2O + citraconate(2-) <-> D-citramalate(2-) | intracellular | 4.2.1.35 | PalTV_043 or PalTV_044 | -

Subsystem: Valine, leucine and isoleucine biosynthesis